A KEGG organism pathway
Organism: Bacillus licheniformis DSM 13 = ATCC 14580 (Prokaryotes > Bacteria > Bacilli > Bacillus)
The steps and any description are KEGG's general ones. This genome's genes are matched to them by orthology.

[Reaction sequence 1 (genes listed for only part of it)]
1. L-Leucine <=> 4-Methyl-2-oxopentanoate. L-Leucine + 2-Oxoglutarate <=> 4-Methyl-2-oxopentanoate + L-Glutamate (R01090, EC 2.6.1.42). Catalysed by branched-chain amino acid aminotransferase: BLi02962, ywaA (BLi04084).
2. 4-Methyl-2-oxopentanoate + Enzyme N6-(lipoyl)lysine => [Dihydrolipoyllysine-residue (2-methylpropanoyl)transferase] S-(3-methylbutanoyl)dihydrolipoyllysine. 4-Methyl-2-oxopentanoate + Thiamin diphosphate <=> 3-Methyl-1-hydroxybutyl-ThPP + CO2 (R07601, EC 1.2.4.4). Catalysed by 2-oxoisovalerate dehydrogenase E1 component subunit alpha: bkdAA (BLi02582); 2-oxoisovalerate dehydrogenase E1 component subunit beta: bkdAB (BLi02581). Then: 3-Methyl-1-hydroxybutyl-ThPP + Enzyme N6-(lipoyl)lysine <=> [Dihydrolipoyllysine-residue (2-methylpropanoyl)transferase] S-(3-methylbutanoyl)dihydrolipoyllysine + Thiamin diphosphate (R07602, EC 1.2.4.4). Catalysed by 2-oxoisovalerate dehydrogenase E1 component subunit alpha: bkdAA; 2-oxoisovalerate dehydrogenase E1 component subunit beta: bkdAB.
3. [Dihydrolipoyllysine-residue (2-methylpropanoyl)transferase] S-(3-methylbutanoyl)dihydrolipoyllysine => 3-Methylbutanoyl-CoA + Enzyme N6-(dihydrolipoyl)lysine. 3-Methylbutanoyl-CoA + Enzyme N6-(dihydrolipoyl)lysine <=> CoA + [Dihydrolipoyllysine-residue (2-methylpropanoyl)transferase] S-(3-methylbutanoyl)dihydrolipoyllysine (R04097, EC 2.3.1.168). Catalysed by 2-oxoisovalerate dehydrogenase E2 component (dihydrolipoyl transacylase): bkdB (BLi02580).
4. Enzyme N6-(dihydrolipoyl)lysine => Enzyme N6-(lipoyl)lysine. Enzyme N6-(dihydrolipoyl)lysine + NAD+ <=> Enzyme N6-(lipoyl)lysine + NADH + H+ (R07618, EC 1.8.1.4). Catalysed by dihydrolipoyl dehydrogenase: acoL (BLi00852), pdhD (BLi01677), lpdV (BLi02583).
5. From the product of step 3: 3-Methylbutanoyl-CoA => 3-Methylcrotonyl-CoA. Reaction R04095. No gene is listed for this step.
6. 3-Methylcrotonyl-CoA => 3-Methylglutaconyl-CoA. Reaction R04138. No gene is listed for this step.
7. 3-Methylglutaconyl-CoA <=> (S)-3-Hydroxy-3-methylglutaryl-CoA. Reaction R02085. No gene is listed for this step.
8. (S)-3-Hydroxy-3-methylglutaryl-CoA => Acetoacetate. (S)-3-Hydroxy-3-methylglutaryl-CoA <=> Acetyl-CoA + Acetoacetate (R01360, EC 4.1.3.4). Catalysed by hydroxymethylglutaryl-CoA lyase: yngG (BLi02141).

[Further reactions]
  Propanoyl-CoA => (S)-Methylmalonyl-CoA. ATP + Propanoyl-CoA + HCO3- <=> ADP + Orthophosphate + (S)-Methylmalonyl-CoA (R01859, EC 6.4.1.3). Catalysed by propionyl-CoA carboxylase beta subunit: yqjD (BLi02572).
  L-Leucine <=> 4-Methyl-2-oxopentanoate. L-Leucine + H2O + NAD+ <=> 4-Methyl-2-oxopentanoate + Ammonia + NADH + H+ (R01088, EC 1.4.1.9). Catalysed by leucine dehydrogenase: bcd (BLi02585).
  3-Methyl-2-oxobutanoic acid + Thiamin diphosphate => 2-Methyl-1-hydroxypropyl-ThPP. 3-Methyl-2-oxobutanoic acid + Thiamin diphosphate <=> 2-Methyl-1-hydroxypropyl-ThPP + CO2 (R07599, EC 1.2.4.4). Catalysed by 2-oxoisovalerate dehydrogenase E1 component subunit alpha: bkdAA; 2-oxoisovalerate dehydrogenase E1 component subunit beta: bkdAB.
  2-Methyl-1-hydroxypropyl-ThPP + Enzyme N6-(lipoyl)lysine <=> [Dihydrolipoyllysine-residue (2-methylpropanoyl)transferase] S-(2-methylpropanoyl)dihydrolipoyllysine + Thiamin diphosphate (R07600, EC 1.2.4.4). Catalysed by 2-oxoisovalerate dehydrogenase E1 component subunit alpha: bkdAA; 2-oxoisovalerate dehydrogenase E1 component subunit beta: bkdAB.
  (S)-3-Methyl-2-oxopentanoic acid + Thiamin diphosphate => 2-Methyl-1-hydroxybutyl-ThPP. (S)-3-Methyl-2-oxopentanoic acid + Thiamin diphosphate <=> 2-Methyl-1-hydroxybutyl-ThPP + CO2 (R07603, EC 1.2.4.4). Catalysed by 2-oxoisovalerate dehydrogenase E1 component subunit alpha: bkdAA; 2-oxoisovalerate dehydrogenase E1 component subunit beta: bkdAB.
  Enzyme N6-(lipoyl)lysine + 2-Methyl-1-hydroxybutyl-ThPP => [Dihydrolipoyllysine-residue (2-methylpropanoyl)transferase] S-(2-methylbutanoyl)dihydrolipoyllysine + Thiamin diphosphate. 2-Methyl-1-hydroxybutyl-ThPP + Enzyme N6-(lipoyl)lysine <=> [Dihydrolipoyllysine-residue (2-methylpropanoyl)transferase] S-(2-methylbutanoyl)dihydrolipoyllysine + Thiamin diphosphate (R07604, EC 1.2.4.4). Catalysed by 2-oxoisovalerate dehydrogenase E1 component subunit alpha: bkdAA; 2-oxoisovalerate dehydrogenase E1 component subunit beta: bkdAB.
  [Dihydrolipoyllysine-residue (2-methylpropanoyl)transferase] S-(2-methylbutanoyl)dihydrolipoyllysine => (S)-2-Methylbutanoyl-CoA + Enzyme N6-(dihydrolipoyl)lysine. (S)-2-Methylbutanoyl-CoA + Enzyme N6-(dihydrolipoyl)lysine <=> CoA + [Dihydrolipoyllysine-residue (2-methylpropanoyl)transferase] S-(2-methylbutanoyl)dihydrolipoyllysine (R03174, EC 2.3.1.168). Catalysed by 2-oxoisovalerate dehydrogenase E2 component (dihydrolipoyl transacylase): bkdB.
  (S)-2-Methylbutanoyl-CoA => 2-Methylbut-2-enoyl-CoA. (S)-2-Methylbutanoyl-CoA + Acceptor <=> 2-Methylbut-2-enoyl-CoA + Reduced acceptor (R03172, EC 1.3.8.1). Catalysed by butyryl-CoA dehydrogenase: acdA (BLi03965).
  2-Methylacetoacetyl-CoA => Propanoyl-CoA + Acetyl-CoA. Propanoyl-CoA + Acetyl-CoA <=> CoA + 2-Methylacetoacetyl-CoA (R00927, EC 2.3.1.16). Catalysed by acetyl-CoA acyltransferase: fadA (BLi03465).
  Acetyl-CoA <=> Acetoacetyl-CoA. 2 Acetyl-CoA <=> CoA + Acetoacetyl-CoA (R00238, EC 2.3.1.16, 2.3.1.9). Catalysed by acetyl-CoA C-acetyltransferase: mmgA (BLi03968); acetyl-CoA acyltransferase: fadA.
  [Dihydrolipoyllysine-residue (2-methylpropanoyl)transferase] S-(2-methylpropanoyl)dihydrolipoyllysine => 2-Methylpropanoyl-CoA + Enzyme N6-(dihydrolipoyl)lysine. 2-Methylpropanoyl-CoA + Enzyme N6-(dihydrolipoyl)lysine <=> CoA + [Dihydrolipoyllysine-residue (2-methylpropanoyl)transferase] S-(2-methylpropanoyl)dihydrolipoyllysine (R02662, EC 2.3.1.168). Catalysed by 2-oxoisovalerate dehydrogenase E2 component (dihydrolipoyl transacylase): bkdB.
  2-Methylpropanoyl-CoA => 2-Methylprop-2-enoyl-CoA. 2-Methylpropanoyl-CoA + Acceptor <=> 2-Methylprop-2-enoyl-CoA + Reduced acceptor (R02661, EC 1.3.8.1). Catalysed by butyryl-CoA dehydrogenase: acdA.
  (S)-3-Hydroxyisobutyrate <=> (S)-Methylmalonate semialdehyde. (S)-3-Hydroxyisobutyrate + NAD+ <=> (S)-Methylmalonate semialdehyde + NADH + H+ (R05066, EC 1.1.1.31). Catalysed by 3-hydroxyisobutyrate dehydrogenase: garR (BLi02105), ykwC (BLi01606).
  (S)-Methylmalonate semialdehyde => Methylmalonate. (S)-Methylmalonate semialdehyde + NAD+ + H2O <=> Methylmalonate + NADH + H+ (R03869, EC 1.2.1.3). Catalysed by aldehyde dehydrogenase (NAD+): dhaS (BLi02249), ywdH (BLi04011).
  L-Valine <=> 3-Methyl-2-oxobutanoic acid. L-Valine + 2-Oxoglutarate <=> 3-Methyl-2-oxobutanoic acid + L-Glutamate (R01214, EC 2.6.1.42). Catalysed by branched-chain amino acid aminotransferase: BLi02962, ywaA.
  L-Valine <=> 3-Methyl-2-oxobutanoic acid. L-Valine + H2O + NAD+ <=> 3-Methyl-2-oxobutanoic acid + Ammonia + NADH + H+ (R01434, EC 1.4.1.9). Catalysed by leucine dehydrogenase: bcd.
  2-Methyl-3-oxopropanoate => Propanoyl-CoA. 2-Methyl-3-oxopropanoate + CoA + NAD+ <=> Propanoyl-CoA + CO2 + NADH + H+ (R00922, EC 1.2.1.27). Catalysed by malonate-semialdehyde dehydrogenase (acetylating) / methylmalonate-semialdehyde dehydrogenase: iolA1 (BLi02104), iolA2 (BLi04251).
  L-Isoleucine <=> (S)-3-Methyl-2-oxopentanoic acid. L-Isoleucine + 2-Oxoglutarate <=> (S)-3-Methyl-2-oxopentanoic acid + L-Glutamate (R02199, EC 2.6.1.42). Catalysed by branched-chain amino acid aminotransferase: BLi02962, ywaA.
  L-3-Aminoisobutanoate <=> (S)-Methylmalonate semialdehyde. L-3-Aminoisobutanoate + 2-Oxoglutarate <=> (S)-Methylmalonate semialdehyde + L-Glutamate (R04188, EC 2.6.1.22). Catalysed by 4-aminobutyrate aminotransferase / (S)-3-amino-2-methylpropionate transaminase / 5-aminovalerate transaminase: gabT (BLi00474).

[Compounds on the reference map, across all species]
Acetyl-CoA; Thiamin diphosphate; Succinyl-CoA; Propanoyl-CoA; L-Leucine; 3-Methyl-2-oxobutanoic acid; Acetoacetate; L-Valine; 4-Methyl-2-oxopentanoate; Acetoacetyl-CoA; 2-Methyl-3-oxopropanoate; (S)-3-Hydroxy-3-methylglutaryl-CoA; L-Isoleucine; 2-Methylpropanoyl-CoA; (S)-3-Methyl-2-oxopentanoic acid; (S)-Methylmalonyl-CoA; (R)-3-Amino-2-methylpropanoate; (R)-Methylmalonyl-CoA; Methylmalonate; 3-Methylbutanoyl-CoA; 3-Methylcrotonyl-CoA; 3-Methylglutaconyl-CoA; L-3-Aminoisobutanoate; 2-Methylacetoacetyl-CoA; 2-Methylbut-2-enoyl-CoA; 2-Methylprop-2-enoyl-CoA; (2S,3S)-3-Hydroxy-2-methylbutanoyl-CoA; Branched chain fatty acid; 3-Hydroxyisovaleryl-CoA; (S)-3-Hydroxyisobutyryl-CoA; (S)-3-Hydroxyisobutyrate; (S)-Methylmalonate semialdehyde; Enzyme N6-(lipoyl)lysine; Enzyme N6-(dihydrolipoyl)lysine; 3-Methyl-1-hydroxybutyl-ThPP; [Dihydrolipoyllysine-residue (2-methylpropanoyl)transferase] S-(3-methylbutanoyl)dihydrolipoyllysine; 2-Methyl-1-hydroxypropyl-ThPP; [Dihydrolipoyllysine-residue (2-methylpropanoyl)transferase] S-(2-methylpropanoyl)dihydrolipoyllysine; 2-Methyl-1-hydroxybutyl-ThPP; [Dihydrolipoyllysine-residue (2-methylpropanoyl)transferase] S-(2-methylbutanoyl)dihydrolipoyllysine; (S)-2-Methylbutanoyl-CoA; 3-Hydroxyisovalerate

Name of this pathway: Valine, leucine and isoleucine degradation - Bacillus licheniformis DSM 13 = ATCC 14580
KEGG pathway bld00280
Class: Metabolism > Amino acid metabolism

[Related pathways]
  Citrate cycle (TCA cycle); Pyrimidine metabolism; Valine, leucine and isoleucine biosynthesis; Propanoate metabolism; Terpenoid backbone biosynthesis
